Organism: Homo sapiens
Category: Metabolite Pathway / Metabolic

Summary:
A triglyceride (TG, triacylglycerol, TAG, or triacylglyceride) is an ester derived from glycerol and three fatty acids. Triglycerides are the main constituents of body fat in humans and other animals, as well as vegetable fat. They are also present in the blood to enable the bidirectional transference of adipose fat and blood glucose from the liver, and are a major component of human skin oils. (Wikipedia) De novo biosynthesis of triglycerides is also known as the phosphatidic acid pathway, and it is mainly associated with the liver and adipose tissue. All membrane-localized enzymes are coloured dark green in the image. First, dihydroxyacetone phosphate (or glycerone phosphate) from glycolysis is used by the cytosolic enzyme glycerol-3-phosphate dehydrogenase [NAD(+)] to synthesize sn-glycerol 3-phosphate. Second, the mitochondrial outer membrane enzyme glycerol-3-phosphate acyltransferase esterifies an acyl-group to the sn-1 position of sn-glycerol 3-phosphate to form 1-acyl-sn-glycerol 3-phosphate (lysophosphatidic acid or LPA). The next three steps are localized to the endoplasmic reticulum membrane. The enzyme 1-acyl-sn-glycerol-3-phosphate acyltransferase converts LPA into phosphatidic acid (1,2-diacyl-sn-glycerol 3-phosphate) by esterifying an acyl-group to the sn-2 position of the glycerol backbone. Next, magnesium-dependent phosphatidate phosphatase catalyzes the conversion of phosphatidic acid into diacylglycerol. Last, the enzyme diacylglycerol O-acyltransferase synthesizes triacylglycerol from diacylglycerol and a fatty acyl-CoA.

Reactions and transport:
1. NADH + Dihydroxyacetone phosphate + Hydrogen Ion => NAD + Glycerol 3-phosphate; catalysed by Glycerol-3-phosphate dehydrogenase [NAD(+)], cytoplasmic (GPD1)
2. Eicosanoyl-CoA + Glycerol 3-phosphate => Coenzyme A + LPA(20:0/0:0); catalysed by Glycerol-3-phosphate acyltransferase 1, mitochondrial (GPAM)
3. LPA(20:0/0:0) + Isododecanoyl-CoA => Coenzyme A + PA(20:0/i-12:0); catalysed by 1-acyl-sn-glycerol-3-phosphate acyltransferase alpha (AGPAT1)
4. Water + PA(20:0/i-12:0) => DG(20:0/i-12:0/0:0) + Phosphate; catalysed by Phosphatidate phosphatase LPIN1 (LPIN1)
5. DG(20:0/i-12:0/0:0) + Octanoyl-CoA => Coenzyme A + TG(20:0/i-12:0/8:0); catalysed by Diacylglycerol O-acyltransferase 1 (DGAT1)

Linked pathways:
Glycolysis via Dihydroxyacetone phosphate

Proteins:
Glycerol-3-phosphate acyltransferase 1, mitochondrial (GPAM, Q9HCL2); Glycerol-3-phosphate dehydrogenase [NAD(+)], cytoplasmic (GPD1, P21695); 1-acyl-sn-glycerol-3-phosphate acyltransferase alpha (AGPAT1, Q99943); Diacylglycerol O-acyltransferase 1 (DGAT1, O75907); Phosphatidate phosphatase LPIN1 (LPIN1, Q14693)

Metabolites:
Coenzyme A; DG(20:0/i-12:0/0:0); Dihydroxyacetone phosphate; Eicosanoyl-CoA; Glycerol 3-phosphate; Hydrogen Ion; Isododecanoyl-CoA; LPA(20:0/0:0); NAD; NADH; Octanoyl-CoA; PA(20:0/i-12:0); Phosphate; TG(20:0/i-12:0/8:0); Water

References:
PMID 18238778, PMID 21873652, PMID 16214399, PMID 8944226, PMID 24549054, PMID 7772607, PMID 14702039, PMID 17974005

Pathway: De Novo Triacylglycerol Biosynthesis TG(20:0/i-12:0/8:0) (SMP0034081, PW034983)